Nucleotide salvage pathway in Escherichia coli DEC2D
Subsystem of AGORA2 Escherichia coli DEC2D, a genome-scale metabolic model of Escherichia coli DEC2D, version 2.01. It holds 4 reactions and 6 genes.

- Adenine + 5-Phospho-alpha-D-ribose 1-diphosphate => AMP + Diphosphate in the cytosol. Adenine Phosphoribosyltransferase (EC 2.4.2.7, 2.4.2.8), encoded by WP_000127356.1 or BE94_RS20065.
- Guanine + 5-Phospho-alpha-D-ribose 1-diphosphate => GMP + Diphosphate in the cytosol. Guanine Phosphoribosyltransferase (EC 2.4.2.22, 2.4.2.7, 2.4.2.8), encoded by BE94_RS21560 or BE94_RS20960.
- Hypoxanthine + 5-Phospho-alpha-D-ribose 1-diphosphate => IMP + Diphosphate in the cytosol. Hypoxanthine Phosphoribosyltransferase (Hypoxanthine) (EC 2.4.2.8), encoded by BE94_RS21560.
- 5-Phospho-alpha-D-ribose 1-diphosphate + uracil => Diphosphate + UMP in the cytosol. uracil phosphoribosyltransferase (EC 2.4.2.9), encoded by (WP_001295473.1 or BE94_RS09490) and unknown gene.

Genes: WP_000127356.1, BE94_RS20065, BE94_RS21560, BE94_RS20960, WP_001295473.1, BE94_RS09490